GCF_001611015.1 (allons42/eBiota): Transport, Inner Membrane (part 1 of 2)
Organism: an organism or community that the file does not name
224 reactions and 247 genes.
The model file names no subsystems; reactions are grouped by the subsystem or pathway that their identifiers have in BiGG, VMH, KEGG or MetaCyc, so a group may be only a fragment of its pathway.

1. 1,2 diacylglycerol transport via flipping (periplasm to cytoplasm, n-C16:1) (12DGR161tipp)
   1,2-Diacyl-sn-glycerol (dihexadec-9-enoyl, n-C16:1) [periplasm] → 1,2-Diacyl-sn-glycerol (dihexadec-9-enoyl, n-C16:1) [cytosol]

2. 2-Acyl-sn-glycero-3-phosphoethanolamine (n-C12:0) transporter via facilitated diffusion (periplasm) (2AGPE120tipp)
   2-Acyl-sn-glycero-3-phosphoethanolamine (n-C12:0) [periplasm] → 2-Acyl-sn-glycero-3-phosphoethanolamine (n-C12:0) [cytosol]
   Genes: WP_054934453.1

3. 2-Acyl-sn-glycero-3-phosphoethanolamine (n-C14:0) transporter via facilitated diffusion (periplasm) (2AGPE140tipp)
   2-Acyl-sn-glycero-3-phosphoethanolamine (n-C14:0) [periplasm] → 2-Acyl-sn-glycero-3-phosphoethanolamine (n-C14:0) [cytosol]
   Genes: WP_054934453.1

4. 2-Acyl-sn-glycero-3-phosphoethanolamine (n-C14:1) transporter via facilitated diffusion (periplasm) (2AGPE141tipp)
   2-Acyl-sn-glycero-3-phosphoethanolamine (n-C14:1) [periplasm] → 2-Acyl-sn-glycero-3-phosphoethanolamine (n-C14:1) [cytosol]
   Genes: WP_054934453.1

5. 2-Acyl-sn-glycero-3-phosphoethanolamine (n-C16:0) transporter via facilitated diffusion (periplasm) (2AGPE160tipp)
   2-Acyl-sn-glycero-3-phosphoethanolamine (n-C16:0) [periplasm] → 2-Acyl-sn-glycero-3-phosphoethanolamine (n-C16:0) [cytosol]
   Genes: WP_054934453.1

6. 2-Acyl-sn-glycero-3-phosphoethanolamine (n-C16:1) transporter via facilitated diffusion (periplasm) (2AGPE161tipp)
   2-Acyl-sn-glycero-3-phosphoethanolamine (n-C16:1) [periplasm] → 2-Acyl-sn-glycero-3-phosphoethanolamine (n-C16:1) [cytosol]
   Genes: WP_054934453.1

7. 2-Acyl-sn-glycero-3-phosphoethanolamine (n-C18:0) transporter via facilitated diffusion (periplasm) (2AGPE180tipp)
   2-Acyl-sn-glycero-3-phosphoethanolamine (n-C18:0) [periplasm] → 2-Acyl-sn-glycero-3-phosphoethanolamine (n-C18:0) [cytosol]
   Genes: WP_054934453.1

8. 2-Acyl-sn-glycero-3-phosphoethanolamine (n-C18:1) transporter via facilitated diffusion (periplasm) (2AGPE181tipp)
   2-Acyl-sn-glycero-3-phosphoethanolamine (n-C18:1) [periplasm] → 2-Acyl-sn-glycero-3-phosphoethanolamine (n-C18:1) [cytosol]
   Genes: WP_054934453.1

9. 2-Acyl-sn-glycero-3-phosphoglycerol (n-C12:0) transporter via facilitated diffusion (periplasm) (2AGPG120tipp)
   2-Acyl-sn-glycero-3-phosphoglycerol (n-C12:0) [periplasm] → 2-Acyl-sn-glycero-3-phosphoglycerol (n-C12:0) [cytosol]
   Genes: WP_054934453.1

10. 2-Acyl-sn-glycero-3-phosphoglycerol (n-C14:0) transporter via facilitated diffusion (periplasm) (2AGPG140tipp)
   2-Acyl-sn-glycero-3-phosphoglycerol (n-C14:0) [periplasm] → 2-Acyl-sn-glycero-3-phosphoglycerol (n-C14:0) [cytosol]
   Genes: WP_054934453.1

11. 2-Acyl-sn-glycero-3-phosphoglycerol (n-C14:1) transporter via facilitated diffusion (periplasm) (2AGPG141tipp)
   2-Acyl-sn-glycero-3-phosphoglycerol (n-C14:1) [periplasm] → 2-Acyl-sn-glycero-3-phosphoglycerol (n-C14:1) [cytosol]
   Genes: WP_054934453.1

12. 2-Acyl-sn-glycero-3-phosphoglycerol (n-C16:0) transporter via facilitated diffusion (periplasm) (2AGPG160tipp)
   2-Acyl-sn-glycero-3-phosphoglycerol (n-C16:0) [periplasm] → 2-Acyl-sn-glycero-3-phosphoglycerol (n-C16:0) [cytosol]
   Genes: WP_054934453.1

13. 2-Acyl-sn-glycero-3-phosphoglycerol (n-C16:1) transporter via facilitated diffusion (periplasm) (2AGPG161tipp)
   2-Acyl-sn-glycero-3-phosphoglycerol (n-C16:1) [periplasm] → 2-Acyl-sn-glycero-3-phosphoglycerol (n-C16:1) [cytosol]
   Genes: WP_054934453.1

14. 2-Acyl-sn-glycero-3-phosphoglycerol (n-C18:0) transporter via facilitated diffusion (periplasm) (2AGPG180tipp)
   2-Acyl-sn-glycero-3-phosphoglycerol (n-C18:0) [periplasm] → 2-Acyl-sn-glycero-3-phosphoglycerol (n-C18:0) [cytosol]
   Genes: WP_054934453.1

15. 2-Acyl-sn-glycero-3-phosphoglycerol (n-C18:1) transporter via facilitated diffusion (periplasm) (2AGPG181tipp)
   2-Acyl-sn-glycero-3-phosphoglycerol (n-C18:1) [periplasm] → 2-Acyl-sn-glycero-3-phosphoglycerol (n-C18:1) [cytosol]
   Genes: WP_054934453.1

16. 2DHGLCNkt tpp (2DHGLCNkt_tpp)
   H+ [periplasm] + 2-Dehydro-D-gluconate [periplasm] → H+ [cytosol] + 2-Dehydro-D-gluconate [cytosol]
   Genes: WP_054934552.1

17. 3,4DHBZ1t LPAREN pp RPAREN (3_4DHBZ1t_pp)
   H+ [periplasm] + 3,4-Dihydroxybenzoate [periplasm] ⇌ H+ [cytosol] + 3,4-Dihydroxybenzoate [cytosol]
   Genes: WP_062916068.1

18. DHCINM transport via diffusion   periplasm (34DHCINMtpp)
   3,4-Dihydroxy-trans-cinnamate [periplasm] ⇌ 3,4-Dihydroxy-trans-cinnamate [cytosol]

19. H+/Isovalerate symport (periplasm) (3MBt2pp)
   H+ [periplasm] + 3-Methylbutanoic acid [periplasm] → H+ [cytosol] + 3-Methylbutanoic acid [cytosol]
   Genes: WP_062915539.1

20. Na+/Isovalerate symport (periplasm) (3MBt4pp)
   Sodium [periplasm] + 3-Methylbutanoic acid [periplasm] → Sodium [cytosol] + 3-Methylbutanoic acid [cytosol]
   Genes: WP_062915539.1

21. 3OXOADPt LPAREN pp RPAREN (3OXOADPt_pp)
   H+ [periplasm] + 3-Oxoadipate [periplasm] ⇌ H+ [cytosol] + 3-Oxoadipate [cytosol]
   Genes: WP_054934566.1

22. 4-hydroxybenzoaldehyde transport in via proton symport  (periplasm) (4HBALDt2pp)
   H+ [periplasm] + 4-Hydroxybenzaldehyde [periplasm] → H+ [cytosol] + 4-Hydroxybenzaldehyde [cytosol]

23. 4 hydroxyphenylacetate transport in via proton symport periplasm (4HOXPACt2pp)
   H+ [periplasm] + 4-Hydroxyphenylacetate [periplasm] → H+ [cytosol] + 4-Hydroxyphenylacetate [cytosol]
   Genes: WP_054929629.1 or WP_054932395.1 or WP_054933254.1 or WP_062917394.1 or WP_062917444.1

24. Acetoacetate transport via proton symport  (periplasm) (ACACt2pp)
   Acetoacetate [periplasm] + H+ [periplasm] ⇌ Acetoacetate [cytosol] + H+ [cytosol]
   Genes: WP_062917825.1

25. N-Acetyl-D-glucosamine transport via PEP:Pyr PTS  (periplasm) (ACGAptspp)
   Phosphoenolpyruvate [cytosol] + N-Acetyl-D-glucosamine [periplasm] → N-Acetyl-D-glucosamine 6-phosphate [cytosol] + Pyruvate [cytosol]
   Genes: WP_035986843.1 or (WP_035986843.1 and WP_054929635.1) or (WP_035986843.1 and WP_054929635.1 and WP_060599313.1)

26. Pyruvate reversible transport via proton symport (periplasm) (PYRt2rpp)
   H+ [periplasm] + Pyruvate [periplasm] ⇌ H+ [cytosol] + Pyruvate [cytosol]
   Genes: WP_062915539.1

27. O-Acetyl-L-serine export via facilitated transport (ACSERtpp)
   O-Acetyl-L-serine [cytosol] → O-Acetyl-L-serine [periplasm]
   Genes: WP_054929842.1 or WP_054932855.1 or WP_062917883.1

28. Acetate reversible transport via proton symport (periplasm) (ACt2rpp)
   Acetate [periplasm] + H+ [periplasm] ⇌ Acetate [cytosol] + H+ [cytosol]
   Genes: WP_054929602.1 or WP_062915539.1

29. Na+/Acetate symport (periplasm) (ACt4pp)
   Acetate [periplasm] + Sodium [periplasm] ⇌ Acetate [cytosol] + Sodium [cytosol]
   Genes: WP_054935005.1 or WP_062915539.1

30. Adenine transport via proton symport (reversible) (periplasm) (ADEt2rpp)
   Adenine [periplasm] + H+ [periplasm] ⇌ Adenine [cytosol] + H+ [cytosol]
   Genes: WP_054932523.1

31. 2-oxoglutarate reversible transport via symport (periplasm) (AKGt2rpp)
   2-Oxoglutarate [periplasm] + H+ [periplasm] ⇌ 2-Oxoglutarate [cytosol] + H+ [cytosol]
   Genes: WP_054929768.1 or WP_054931357.1 or WP_054934566.1

32. L-alanine transport via ABC system (periplasm) (ALAabcpp)
   ATP [cytosol] + H2O [cytosol] + L-Alanine [periplasm] → ADP [cytosol] + L-Alanine [cytosol] + H+ [cytosol] + Phosphate [cytosol]
   Genes: (WP_062917868.1 and WP_082845374.1) or (WP_054931737.1 and WP_060607732.1 and WP_060609731.1 and WP_062916122.1) or (WP_054931737.1 and WP_060607732.1 and WP_062916122.1 and WP_062918364.1) or (WP_054931737.1 and WP_054934242.1 and WP_060607732.1 and WP_060609731.1 and WP_062916122.1) or (WP_054931737.1 and WP_060607732.1 and WP_060609731.1 and WP_062916122.1 and WP_062917536.1) or (WP_054931737.1 and WP_060607732.1 and WP_060609731.1 and WP_062916122.1 and WP_082845374.1) or (WP_054931737.1 and WP_060607732.1 and WP_062916122.1 and WP_062917536.1 and WP_062918364.1)

33. D-alanyl-D-alanine (DalaDala) transport via ABC system (periplasm) (ALAALAabcpp)
   ATP [cytosol] + H2O [cytosol] + D-Alanyl-D-alanine [periplasm] → ADP [cytosol] + D-Alanyl-D-alanine [cytosol] + H+ [cytosol] + Phosphate [cytosol]
   Genes: (WP_054933019.1 and WP_054933021.1 and WP_060604244.1 and WP_060604247.1) or (WP_054933019.1 and WP_054933021.1 and WP_060604244.1 and WP_062916069.1) or (WP_054933019.1 and WP_060604244.1 and WP_062916069.1 and WP_062917676.1) or (WP_054933021.1 and WP_060604244.1 and WP_060604247.1 and WP_062916069.1) or (WP_060604244.1 and WP_060604247.1 and WP_062916069.1 and WP_062917676.1) or (WP_035996031.1 and WP_054929222.1 and WP_054929223.1 and WP_054929225.1 and WP_107204250.1) or (WP_054929222.1 and WP_054929223.1 and WP_054929224.1 and WP_054929225.1 and WP_107204250.1) or (WP_054933019.1 and WP_054933021.1 and WP_060604244.1 and WP_060604247.1 and WP_062916069.1) or (WP_054933019.1 and WP_060604244.1 and WP_060604247.1 and WP_062916069.1 and WP_062917676.1)

34. Allantoin transport in via proton symport (periplasm) (ALLTNt2rpp)
   Allantoin [periplasm] + H+ [periplasm] ⇌ Allantoin [cytosol] + H+ [cytosol]
   Genes: WP_054934502.1

35. L-ascorbate transport via PEP:Pyr PTS (periplasm) (ASCBptspp)
   Phosphoenolpyruvate [cytosol] + L-Ascorbate [periplasm] → L-ascorbate-6-phosphate [cytosol] + Pyruvate [cytosol]
   Genes: WP_035986843.1 and WP_054929635.1

36. L-asparagine reversible transport via proton symport (periplasm) (ASNt2rpp)
   L-Asparagine [periplasm] + H+ [periplasm] ⇌ L-Asparagine [cytosol] + H+ [cytosol]

37. Arsenite transporter via sodium antiport (periplasm) (ASO3t4pp)
   Arsenite [cytosol] + Sodium [periplasm] → Sodium [cytosol] + Arsenite [periplasm]
   Genes: WP_062918721.1

38. L-aspartate transport via ABC system (periplasm) (ASPabcpp), EC 3.6.3.21
   ATP [cytosol] + H2O [cytosol] + L-Aspartate [periplasm] → ADP [cytosol] + L-Aspartate [cytosol] + H+ [cytosol] + Phosphate [cytosol]
   Genes: (WP_063787026.1 and WP_082845640.1) or (WP_007587434.1 and WP_054928962.1 and WP_054928964.1) or (WP_007587434.1 and WP_062918732.1 and WP_176054787.1) or (WP_054928962.1 and WP_054928963.1 and WP_054928964.1) or (WP_007587434.1 and WP_054928962.1 and WP_054928963.1 and WP_054928964.1)

39. Aspartate transport via proton symport (2 H) (periplasm) (ASPt2_2pp)
   L-Aspartate [periplasm] + 2 H+ [periplasm] → L-Aspartate [cytosol] + 2 H+ [cytosol]
   Genes: WP_054929602.1

40. L-aspartate transport in via proton symport (periplasm) (ASPt2pp)
   L-Aspartate [periplasm] + H+ [periplasm] → L-Aspartate [cytosol] + H+ [cytosol]
   Genes: WP_054932970.1

41. Bicarbonate transport via ABC system (periplasm) (BCT1_syn)
   ATP [cytosol] + H2O [cytosol] + Bicarbonate [periplasm] → ADP [cytosol] + H+ [cytosol] + Bicarbonate [cytosol] + Phosphate [cytosol]
   Genes: WP_062915596.1 and WP_062916973.1 and WP_062917810.1

42. Butanesulfonate transport via ABC system (periplasm) (BUTSO3abcpp)
   ATP [cytosol] + H2O [cytosol] + Butanesulfonate [periplasm] → ADP [cytosol] + Butanesulfonate [cytosol] + H+ [cytosol] + Phosphate [cytosol]
   Genes: WP_054929959.1 or WP_054931904.1 or WP_062918088.1 or (WP_054930344.1 and WP_082433781.1) or (WP_054931372.1 and WP_082433781.1) or (WP_054931904.1 and WP_054931913.1) or (WP_054931904.1 and WP_082433781.1) or (WP_062918087.1 and WP_062918088.1) or (WP_054930344.1 and WP_054931904.1 and WP_082433781.1) or (WP_054930344.1 and WP_062917781.1 and WP_082433781.1) or (WP_054931372.1 and WP_054931904.1 and WP_082433781.1) or (WP_054931372.1 and WP_062917798.1 and WP_082433781.1) or (WP_054931904.1 and WP_054931913.1 and WP_082433781.1) or (WP_054931913.1 and WP_060609385.1 and WP_062916983.1)

43. Butyrate transport via proton symport, reversible (periplasm) (BUTt2rpp)
   Butyrate (n-C4:0) [periplasm] + H+ [periplasm] ⇌ Butyrate (n-C4:0) [cytosol] + H+ [cytosol]
   Genes: WP_062915539.1 or WP_062917825.1

44. Butyrate transport via sodium symport (periplasm) (BUTt4pp)
   Butyrate (n-C4:0) [periplasm] + Sodium [periplasm] → Butyrate (n-C4:0) [cytosol] + Sodium [cytosol]
   Genes: WP_062915539.1

45. Benzoate transport in via proton symport (periplasm) (BZt1pp)
   H+ [periplasm] + Benzoate [periplasm] → H+ [cytosol] + Benzoate [cytosol]
   Genes: WP_054929602.1 or WP_054931087.1

46. Cellobiose transport via PEPPyr PTS (CELBpts)
   Phosphoenolpyruvate [cytosol] + Cellobiose [extracellular space] → Pyruvate [cytosol] + 6pgg c [cytosol]
   Genes: WP_035986843.1 and WP_054929635.1

47. L-Cysteinylglycine (Cys-Gly) transport via ABC system (periplasm) (CGLYabcpp)
   ATP [cytosol] + H2O [cytosol] + Cys-Gly [periplasm] → ADP [cytosol] + Cys-Gly [cytosol] + H+ [cytosol] + Phosphate [cytosol]
   Genes: (WP_035996031.1 and WP_054929222.1 and WP_054929223.1 and WP_054929225.1 and WP_107204250.1) or (WP_054929222.1 and WP_054929223.1 and WP_054929224.1 and WP_054929225.1 and WP_107204250.1)

48. Choline transport via ABC system (periplasm) (CHLabcpp)
   ATP [cytosol] + H2O [cytosol] + Choline [periplasm] → ADP [cytosol] + Choline [cytosol] + H+ [cytosol] + Phosphate [cytosol]
   Genes: WP_054933715.1

49. CITt kt (CITt_kt)
   Citrate [periplasm] + H+ [periplasm] → Citrate [cytosol] + H+ [cytosol]
   Genes: WP_054929464.1

50. CO2 transporter via diffusion (periplasm) (CO2tpp)
   CO2 [periplasm] ⇌ CO2 [cytosol]
   Genes: none (spontaneous)

51. Conyferyl alcohol transport via diffusion   periplasm (CONFRLtpp)
   Coniferol [periplasm] ⇌ Coniferol [cytosol]

52. L-carnitine transport via ABC system (periplasm) (CRNabcpp)
   ATP [cytosol] + H2O [cytosol] + L-Carnitine [periplasm] → ADP [cytosol] + L-Carnitine [cytosol] + H+ [cytosol] + Phosphate [cytosol]
   Genes: WP_054930779.1 or WP_054933715.1 or (WP_054930779.1 and WP_054930803.1) or (WP_054930779.1 and WP_054930803.1 and WP_054933944.1)

53. L-carnitine outward transport (H+ antiport) (CRNt2rpp)
   L-Carnitine [periplasm] + H+ [periplasm] ⇌ L-Carnitine [cytosol] + H+ [cytosol]
   Genes: WP_035996835.1 or WP_054934347.1

54. D-carnitine transport via ABC system (periplasm) (CRNDabcpp)
   ATP [cytosol] + H2O [cytosol] + D-Carnitine [periplasm] → ADP [cytosol] + D-Carnitine [cytosol] + H+ [cytosol] + Phosphate [cytosol]
   Genes: WP_054930779.1 or (WP_054930779.1 and WP_054930803.1) or (WP_054930779.1 and WP_054930803.1 and WP_054933944.1)

55. D-carnitine outward transport (H+ antiport) (CRNDt2rpp)
   D-Carnitine [periplasm] + H+ [periplasm] ⇌ D-Carnitine [cytosol] + H+ [cytosol]
   Genes: WP_035996835.1 or WP_054934347.1

56. Carnitine/butyrobetaine antiporter (periplasm) (CRNt7pp)
   Gamma-butyrobetaine [cytosol] + L-Carnitine [periplasm] → L-Carnitine [cytosol] + Gamma-butyrobetaine [periplasm]

57. Crotonobetaine transport via ABC system (periplasm) (CTBTabcpp)
   ATP [cytosol] + H2O [cytosol] + Crotonobetaine [periplasm] → ADP [cytosol] + Crotonobetaine [cytosol] + H+ [cytosol] + Phosphate [cytosol]
   Genes: WP_054930779.1 or (WP_054930779.1 and WP_054930803.1) or (WP_054930779.1 and WP_054930803.1 and WP_054933944.1)

58. Cronobetaine outward transport (H+ antiport) (CTBTt2rpp)
   Crotonobetaine [periplasm] + H+ [periplasm] ⇌ Crotonobetaine [cytosol] + H+ [cytosol]
   Genes: WP_035996835.1 or WP_054934347.1

59. Copper transport via ABC system (periplasm) (CUabcpp), EC 3.6.3.4
   ATP [cytosol] + H2O [cytosol] + Cu2+ [periplasm] → ADP [cytosol] + Cu2+ [cytosol] + H+ [cytosol] + Phosphate [cytosol]
   Genes: WP_035989071.1 and WP_054929829.1

60. Cyanate transport via proton symport (periplasm) (CYNTt2pp)
   Cyanate [periplasm] + H+ [periplasm] → Cyanate [cytosol] + H+ [cytosol]
   Genes: WP_062916972.1

61. D-alanine transport in via proton symport (periplasm) (DALAt2pp)
   D-Alanine [periplasm] + H+ [periplasm] → D-Alanine [cytosol] + H+ [cytosol]

62. 2-dehydro-3-deoxy-D-gluconate transport via proton symport, reversible (periplasm) (DDGLCNt2rpp)
   2-Dehydro-3-deoxy-D-gluconate [periplasm] + H+ [periplasm] ⇌ 2-Dehydro-3-deoxy-D-gluconate [cytosol] + H+ [cytosol]
   Genes: WP_054932256.1 or WP_054932312.1 or WP_054932400.1

63. D-lactate transport via proton symport (periplasm) (D_LACt2pp)
   H+ [periplasm] + D-Lactate [periplasm] ⇌ H+ [cytosol] + D-Lactate [cytosol]
   Genes: WP_054931288.1 or WP_062917393.1

64. Ethanesulfonate transport via ABC system (periplasm) (ETHSO3abcpp)
   ATP [cytosol] + H2O [cytosol] + Ethanesulfonate [periplasm] → ADP [cytosol] + Ethanesulfonate [cytosol] + H+ [cytosol] + Phosphate [cytosol]
   Genes: WP_054929959.1 or WP_054931904.1 or (WP_054930344.1 and WP_082433781.1) or (WP_054931372.1 and WP_082433781.1) or (WP_054931904.1 and WP_054931913.1) or (WP_054931904.1 and WP_082433781.1) or (WP_054930344.1 and WP_054931904.1 and WP_082433781.1) or (WP_054930344.1 and WP_054933217.1 and WP_082433781.1) or (WP_054930344.1 and WP_062917781.1 and WP_082433781.1) or (WP_054931372.1 and WP_054931904.1 and WP_082433781.1) or (WP_054931372.1 and WP_062917798.1 and WP_082433781.1) or (WP_054931904.1 and WP_054931913.1 and WP_082433781.1) or (WP_054931913.1 and WP_060609385.1 and WP_062916983.1) or (WP_062918087.1 and WP_062918088.1 and WP_062918089.1)

65. Ethanol reversible transport via diffusion (periplasm) (ETOHtrpp)
   Ethanol [periplasm] ⇌ Ethanol [cytosol]
   Genes: none (spontaneous)

66. Iron (III) transport via ABC system (GTP) (periplasm) (FE3Gabcpp)
   GTP [cytosol] + H2O [cytosol] + Fe3+ [periplasm] → Fe3+ [cytosol] + GDP [cytosol] + H+ [cytosol] + Phosphate [cytosol]
   Genes: WP_054934152.1

67. Enterochelin transport (secretion) (FEENTERtpp)
   Enterochelin [cytosol] + H+ [periplasm] → H+ [cytosol] + Enterochelin [periplasm]
   Genes: WP_054934575.1

68. Fructose transport via PEP:Pyr PTS (f6p generating) (periplasm) (FRUpts2pp)
   Phosphoenolpyruvate [cytosol] + D-Fructose [periplasm] → D-Fructose 6-phosphate [cytosol] + Pyruvate [cytosol]
   Genes: WP_035986843.1 or (WP_035986843.1 and WP_054929635.1) or (WP_035986843.1 and WP_054929608.1 and WP_054929635.1)

69. D-fructose transport via PEP:Pyr PTS (periplasm) (FRUptspp)
   Phosphoenolpyruvate [cytosol] + D-Fructose [periplasm] → D-Fructose 1-phosphate [cytosol] + Pyruvate [cytosol]
   Genes: WP_035986843.1 or (WP_035986843.1 and WP_054929635.1)

70. Fumarate transport via proton symport (2 H) (periplasm) (FUMt2_2pp)
   Fumarate [periplasm] + 2 H+ [periplasm] → Fumarate [cytosol] + 2 H+ [cytosol]
   Genes: WP_054929602.1

71. Sn-glycerol-3-phosphocholine transport via ABC system (periplasm) (G3PCabcpp)
   ATP [cytosol] + H2O [cytosol] + Sn-Glycero-3-phosphocholine [periplasm] → ADP [cytosol] + Sn-Glycero-3-phosphocholine [cytosol] + H+ [cytosol] + Phosphate [cytosol]
   Genes: (WP_054929080.1 and WP_054929082.1 and WP_054929083.1 and WP_062915807.1) or (WP_054929080.1 and WP_054929082.1 and WP_062915807.1 and WP_176957029.1)

72. Sn-glycerol-3-phosphoethanolamine transport via ABC system (periplasm) (G3PEabcpp)
   ATP [cytosol] + H2O [cytosol] + Sn-Glycero-3-phosphoethanolamine [periplasm] → ADP [cytosol] + Sn-Glycero-3-phosphoethanolamine [cytosol] + H+ [cytosol] + Phosphate [cytosol]
   Genes: (WP_054929080.1 and WP_054929082.1 and WP_054929083.1 and WP_062915807.1) or (WP_054929080.1 and WP_054929082.1 and WP_062915807.1 and WP_176957029.1)

73. Sn-glycerol-3-phosphoglycerol transport via ABC system (periplasm) (G3PGabcpp)
   ATP [cytosol] + H2O [cytosol] + Glycerophosphoglycerol [periplasm] → ADP [cytosol] + Glycerophosphoglycerol [cytosol] + H+ [cytosol] + Phosphate [cytosol]
   Genes: (WP_054929080.1 and WP_054929082.1 and WP_054929083.1 and WP_062915807.1) or (WP_054929080.1 and WP_054929082.1 and WP_062915807.1 and WP_176957029.1)

74. Sn-glycerol-3-phosphoethanolamine transport via ABC system (periplasm) (G3PIabcpp)
   ATP [cytosol] + H2O [cytosol] + Sn-Glycero-3-phospho-1-inositol [periplasm] → ADP [cytosol] + Sn-Glycero-3-phospho-1-inositol [cytosol] + H+ [cytosol] + Phosphate [cytosol]
   Genes: (WP_054929080.1 and WP_054929082.1 and WP_054929083.1 and WP_062915807.1) or (WP_054929080.1 and WP_054929082.1 and WP_062915807.1 and WP_176957029.1)

75. Sn-glycerol-3-phosphoserine transport via ABC system (periplasm) (G3PSabcpp)
   ATP [cytosol] + H2O [cytosol] + Glycerophosphoserine [periplasm] → ADP [cytosol] + Glycerophosphoserine [cytosol] + H+ [cytosol] + Phosphate [cytosol]
   Genes: (WP_054929080.1 and WP_054929082.1 and WP_054929083.1 and WP_062915807.1) or (WP_054929080.1 and WP_054929082.1 and WP_062915807.1 and WP_176957029.1)

76. D-galactose transport via ABC system (periplasm) (GALabcpp), EC 3.6.3.17
   ATP [cytosol] + H2O [cytosol] + D-Galactose [periplasm] → ADP [cytosol] + D-Galactose [cytosol] + H+ [cytosol] + Phosphate [cytosol]
   Genes: WP_054933620.1 or WP_054934264.1 or (WP_054933620.1 and WP_197496910.1) or (WP_054934848.1 and WP_062916544.1) or (WP_054934845.1 and WP_054934848.1 and WP_060606642.1) or (WP_054934845.1 and WP_054934848.1 and WP_062916544.1) or (WP_054934845.1 and WP_060606642.1 and WP_062916544.1) or (WP_054934848.1 and WP_060606642.1 and WP_062916544.1) or (WP_054934264.1 and WP_054934845.1 and WP_054934848.1 and WP_060606642.1) or (WP_054934845.1 and WP_054934848.1 and WP_060606642.1 and WP_062916544.1)

77. L-galactonate transport via proton symport (periplasm) (GALCTNLt2pp)
   L-Galactonate [periplasm] + H+ [periplasm] → L-Galactonate [cytosol] + H+ [cytosol]
   Genes: WP_054930829.1 or WP_054932395.1

78. D-galactarte transport via proton symport, reversible (periplasm) (GALCTt2rpp)
   D-Galactarate [periplasm] + H+ [periplasm] ⇌ D-Galactarate [cytosol] + H+ [cytosol]
   Genes: WP_062917720.1

79. D-galactose transport in via proton symport (periplasm) (GALt2pp)
   D-Galactose [periplasm] + H+ [periplasm] → D-Galactose [cytosol] + H+ [cytosol]
   Genes: WP_062915339.1

80. D-galacturonate transport via proton symport, reversible (periplasm) (GALURt2rpp)
   D-Galacturonate [periplasm] + H+ [periplasm] ⇌ D-Galacturonate [cytosol] + H+ [cytosol]
   Genes: WP_062916749.1 or WP_082434049.1

81. D-glucose transport via ABC system (periplasm) (GLCabcpp), EC 3.6.3.17
   ATP [cytosol] + H2O [cytosol] + D-Glucose [periplasm] → ADP [cytosol] + D-Glucose [cytosol] + H+ [cytosol] + Phosphate [cytosol]
   Genes: WP_054933620.1 or WP_054934264.1 or (WP_054933620.1 and WP_197496910.1) or (WP_054933973.1 and WP_054933976.1 and WP_176054276.1 and WP_176054286.1)

82. D-gluconate transport via proton symport, reversible (periplasm) (GLCNt2rpp)
   D-Gluconate [periplasm] + H+ [periplasm] ⇌ D-Gluconate [cytosol] + H+ [cytosol]
   Genes: WP_054928973.1

83. D-glucose transport via PEP:Pyr PTS (periplasm) (GLCptspp)
   Phosphoenolpyruvate [cytosol] + D-Glucose [periplasm] → D-Glucose 6-phosphate [cytosol] + Pyruvate [cytosol]
   Genes: WP_035986843.1 or (WP_035986843.1 and WP_054929635.1) or (WP_035986843.1 and WP_054929608.1 and WP_054929635.1)

84. D-glucarate transport via proton symport, reversible (periplasm) (GLCRt2rpp)
   D-Glucarate [periplasm] + H+ [periplasm] ⇌ D-Glucarate [cytosol] + H+ [cytosol]
   Genes: WP_062917720.1

85. D-glucose transport in via proton symport (periplasm) (GLCt2pp)
   D-Glucose [periplasm] + H+ [periplasm] → D-Glucose [cytosol] + H+ [cytosol]
   Genes: WP_062915339.1

86. D-glucuronate transport via proton symport, reversible (periplasm) (GLCURt2rpp)
   D-Glucuronate [periplasm] + H+ [periplasm] ⇌ D-Glucuronate [cytosol] + H+ [cytosol]
   Genes: WP_054932256.1 or WP_054932400.1 or WP_062916749.1 or WP_082434049.1

87. L-glutamine transport via ABC system (periplasm) (GLNabcpp), EC 3.6.3.21
   ATP [cytosol] + H2O [cytosol] + L-Glutamine [periplasm] → ADP [cytosol] + L-Glutamine [cytosol] + H+ [cytosol] + Phosphate [cytosol]
   Genes: (WP_017774876.1 and WP_176056930.1) or (WP_062917868.1 and WP_082845374.1) or (WP_054930581.1 and WP_054935155.1 and WP_176056930.1)

88. L-glutamate transport via ABC system (periplasm) (GLUabcpp), EC 3.6.3.21
   ATP [cytosol] + H2O [cytosol] + L-Glutamate [periplasm] → ADP [cytosol] + L-Glutamate [cytosol] + H+ [cytosol] + Phosphate [cytosol]
   Genes: (WP_063787026.1 and WP_082845640.1) or (WP_007587434.1 and WP_054928962.1 and WP_054928964.1) or (WP_007587434.1 and WP_062918732.1 and WP_176054787.1) or (WP_054928962.1 and WP_054928963.1 and WP_054928964.1) or (WP_007587434.1 and WP_054928962.1 and WP_054928963.1 and WP_054928964.1)

89. L-glutamate transport via proton symport, reversible (periplasm) (GLUt2rpp)
   L-Glutamate [periplasm] + H+ [periplasm] ⇌ L-Glutamate [cytosol] + H+ [cytosol]
   Genes: WP_054932970.1

90. Glycine betaine transport via ABC system (periplasm) (GLYBabcpp)
   ATP [cytosol] + H2O [cytosol] + Glycine betaine [periplasm] → ADP [cytosol] + Glycine betaine [cytosol] + H+ [cytosol] + Phosphate [cytosol]
   Genes: WP_054933715.1 or WP_060600659.1 or (WP_054930778.1 and WP_054930779.1)

91. Glycine betaine transport via proton symport (periplasm) (GLYBt2pp)
   Glycine betaine [periplasm] + H+ [periplasm] → Glycine betaine [cytosol] + H+ [cytosol]
   Genes: WP_054934347.1

92. Sn-Glycerol 2-phosphate transport via ABC system (periplasm) (GLYC2Pabcpp)
   ATP [cytosol] + H2O [cytosol] + Glycerol 2-phosphate [periplasm] → ADP [cytosol] + Glycerol 2-phosphate [cytosol] + H+ [cytosol] + Phosphate [cytosol]
   Genes: (WP_054929080.1 and WP_054929082.1 and WP_054929083.1 and WP_062915807.1) or (WP_054929080.1 and WP_054929082.1 and WP_062915807.1 and WP_176957029.1)

93. Sn-Glycerol 3-phosphate transport via ABC system (periplasm) (GLYC3Pabcpp), EC 3.6.3.20
   ATP [cytosol] + H2O [cytosol] + Glycerol 3-phosphate [periplasm] → ADP [cytosol] + Glycerol 3-phosphate [cytosol] + H+ [cytosol] + Phosphate [cytosol]
   Genes: (WP_054929080.1 and WP_054929082.1 and WP_054929083.1 and WP_062915807.1) or (WP_054929080.1 and WP_054929082.1 and WP_062915807.1 and WP_176957029.1)

94. D-glycerate transport via proton symport, reversible (periplasm) (GLYCAt2rpp)
   (R)-Glycerate [periplasm] + H+ [periplasm] ⇌ (R)-Glycerate [cytosol] + H+ [cytosol]
   Genes: WP_062917720.1

95. Glycolate transport via proton symport, reversible (periplasm) (GLYCLTt2rpp)
   Glycolate [periplasm] + H+ [periplasm] ⇌ Glycolate [cytosol] + H+ [cytosol]
   Genes: WP_054931288.1 or WP_062917393.1

96. Glycolate transport via sodium symport (periplasm) (GLYCLTt4pp)
   Glycolate [periplasm] + Sodium [periplasm] → Glycolate [cytosol] + Sodium [cytosol]
   Genes: WP_054935005.1

97. Glycerol transport via channel (periplasm) (GLYCtpp)
   Glycerol [cytosol] ⇌ Glycerol [periplasm]
   Genes: none (spontaneous)

98. H2O transport via diffusion (periplasm) (H2Otpp)
   H2O [periplasm] ⇌ H2O [cytosol]
   Genes: WP_054929275.1 (can also be spontaneous)

99. Hydrogen transport diffusion (periplasm) (H2tpp)
   H2 [periplasm] ⇌ H2 [cytosol]
   Genes: none (spontaneous)

100. 3-hydroxycinnamic acid transport via proton symport, reversible (periplasm) (HCINNMt2rpp)
   3-hydroxycinnamic acid [periplasm] + H+ [periplasm] ⇌ 3-hydroxycinnamic acid [cytosol] + H+ [cytosol]
   Genes: WP_062917551.1 or WP_062918553.1

101. Hexanoate transport via proton symport, reversible (periplasm) (HEXt2rpp)
   H+ [periplasm] + Hexanoate (n-C6:0) [periplasm] ⇌ H+ [cytosol] + Hexanoate (n-C6:0) [cytosol]
   Genes: WP_062917825.1

102. L-histidine transport via ABC system (periplasm) (HISabcpp), EC 3.6.3.21
   ATP [cytosol] + H2O [cytosol] + L-Histidine [periplasm] → ADP [cytosol] + H+ [cytosol] + L-Histidine [cytosol] + Phosphate [cytosol]
   Genes: (WP_017774876.1 and WP_176056930.1) or (WP_062917868.1 and WP_082845374.1) or (WP_063787026.1 and WP_082845640.1) or (WP_036004494.1 and WP_054929952.1 and WP_054933713.1) or (WP_036004494.1 and WP_054929952.1 and WP_054929953.1 and WP_062915597.1) or (WP_036004494.1 and WP_054929952.1 and WP_054930207.1 and WP_054930219.1) or (WP_036004494.1 and WP_054929952.1 and WP_054930207.1 and WP_054933713.1)

103. L-histidine reversible transport via proton symport (periplasm) (HISt2rpp)
   H+ [periplasm] + L-Histidine [periplasm] ⇌ H+ [cytosol] + L-Histidine [cytosol]
   Genes: WP_054933952.1

104. 3-(3-hydroxyphenyl)propionate transport via proton symport, reversible (periplasm) (HPPPNt2rpp)
   3-(3-hydroxy-phenyl)propionate [periplasm] + H+ [periplasm] ⇌ 3-(3-hydroxy-phenyl)propionate [cytosol] + H+ [cytosol]
   Genes: WP_062917551.1 or WP_062918553.1

105. ICITt kt (ICITt_kt)
   H+ [periplasm] + Isocitrate [periplasm] ⇌ H+ [cytosol] + Isocitrate [cytosol]
   Genes: WP_054929464.1

106. L-isoleucine transport via ABC system (periplasm) (ILEabcpp)
   ATP [cytosol] + H2O [cytosol] + L-Isoleucine [periplasm] → ADP [cytosol] + H+ [cytosol] + L-Isoleucine [cytosol] + Phosphate [cytosol]
   Genes: (WP_063787026.1 and WP_082845640.1) or (WP_054931737.1 and WP_060607732.1 and WP_060609731.1 and WP_062916122.1) or (WP_054931737.1 and WP_060607732.1 and WP_062916122.1 and WP_062918364.1) or (WP_012400004.1 and WP_035986146.1 and WP_054929467.1 and WP_054933936.1 and WP_062917868.1) or (WP_012400004.1 and WP_035995333.1 and WP_054929327.1 and WP_054933937.1 and WP_062917867.1) or (WP_054929325.1 and WP_054931936.1 and WP_054933936.1 and WP_062915562.1 and WP_062917536.1) or (WP_054931737.1 and WP_054934242.1 and WP_060607732.1 and WP_060609731.1 and WP_062916122.1) or (WP_054931737.1 and WP_060607732.1 and WP_060609731.1 and WP_062916122.1 and WP_062917536.1) or (WP_054931737.1 and WP_060607732.1 and WP_060609731.1 and WP_062916122.1 and WP_082845374.1) or (WP_054931737.1 and WP_060607732.1 and WP_062916122.1 and WP_062917536.1 and WP_062918364.1) or (WP_054933936.1 and WP_054934244.1 and WP_060607732.1 and WP_062917437.1 and WP_082845374.1)

107. Isethionate transport via ABC system (periplasm) (ISETACabcpp)
   ATP [cytosol] + H2O [cytosol] + Isethionic acid [periplasm] → ADP [cytosol] + H+ [cytosol] + Isethionic acid [cytosol] + Phosphate [cytosol]
   Genes: WP_054929959.1 or WP_054931904.1 or WP_062918088.1 or (WP_054930344.1 and WP_082433781.1) or (WP_054931372.1 and WP_082433781.1) or (WP_054931904.1 and WP_054931913.1) or (WP_054931904.1 and WP_082433781.1) or (WP_062918087.1 and WP_062918088.1) or (WP_054930344.1 and WP_054931904.1 and WP_082433781.1) or (WP_054930344.1 and WP_054933217.1 and WP_082433781.1) or (WP_054930344.1 and WP_062917781.1 and WP_082433781.1) or (WP_054931372.1 and WP_054931904.1 and WP_082433781.1) or (WP_054931372.1 and WP_062917798.1 and WP_082433781.1) or (WP_054931904.1 and WP_054931913.1 and WP_082433781.1) or (WP_054931913.1 and WP_060609385.1 and WP_062916983.1) or (WP_062918087.1 and WP_062918088.1 and WP_062918089.1)

108. KDO(2)-lipid IV A transport via ABC system (periplasm) (K2L4Aabcpp)
   ATP [cytosol] + H2O [cytosol] + KDO(2)-lipid IV(A) [cytosol] → ADP [cytosol] + H+ [cytosol] + Phosphate [cytosol] + KDO(2)-lipid IV(A) [periplasm]
   Genes: WP_060600155.1 or WP_062916753.1

109. L-alanyl-D-glutamate transport in via proton symport (periplasm) (LALADGLUtpp)
   L-alanine-D-glutamate [periplasm] + H+ [periplasm] → L-alanine-D-glutamate [cytosol] + H+ [cytosol]
   Genes: WP_062916136.1

110. L-alanyl-L-glutamate transport in via proton symport (periplasm) (LALALGLUtpp)
   L-alanine-L-glutamate [periplasm] + H+ [periplasm] → L-alanine-L-glutamate [cytosol] + H+ [cytosol]
   Genes: WP_062916136.1

111. Lactose transport via proton aniport (periplasm) (LCTSt3ipp)
   Lactose [cytosol] + H+ [periplasm] → H+ [cytosol] + Lactose [periplasm]
   Genes: WP_054931252.1 or WP_054933236.1 or WP_060606910.1

112. L-cysteate transport via ABC system (periplasm) (LCYSTabcpp)
   ATP [cytosol] + H2O [cytosol] + L-Cysteate [periplasm] → ADP [cytosol] + H+ [cytosol] + Phosphate [cytosol] + L-Cysteate [cytosol]
   Genes: WP_054929959.1 or (WP_054931913.1 and WP_060609385.1 and WP_062916983.1)

113. L-leucine transport via ABC system (periplasm) (LEUabcpp)
   ATP [cytosol] + H2O [cytosol] + L-Leucine [periplasm] → ADP [cytosol] + H+ [cytosol] + L-Leucine [cytosol] + Phosphate [cytosol]
   Genes: (WP_062917868.1 and WP_082845374.1) or (WP_063787026.1 and WP_082845640.1) or (WP_054929325.1 and WP_054931936.1 and WP_054933936.1 and WP_062917536.1) or (WP_054929467.1 and WP_060607732.1 and WP_060609731.1 and WP_062916122.1) or (WP_054929467.1 and WP_060607732.1 and WP_062916122.1 and WP_062918364.1) or (WP_054931737.1 and WP_060607732.1 and WP_060609731.1 and WP_062916122.1) or (WP_054931737.1 and WP_060607732.1 and WP_062916122.1 and WP_062918364.1) or (WP_012400004.1 and WP_035986146.1 and WP_054929467.1 and WP_054933936.1 and WP_062917868.1) or (WP_012400004.1 and WP_035995333.1 and WP_054929327.1 and WP_054933937.1 and WP_062917867.1) or (WP_054929325.1 and WP_054931936.1 and WP_054933936.1 and WP_062915562.1 and WP_062917536.1) or (WP_054929467.1 and WP_054934242.1 and WP_060607732.1 and WP_060609731.1 and WP_062916122.1) or (WP_054929467.1 and WP_060607732.1 and WP_060609731.1 and WP_062916122.1 and WP_062917536.1) or (WP_054929467.1 and WP_060607732.1 and WP_060609731.1 and WP_062916122.1 and WP_082845374.1) or (WP_054929467.1 and WP_060607732.1 and WP_062916122.1 and WP_062917536.1 and WP_062918364.1) or (WP_054931737.1 and WP_054934242.1 and WP_060607732.1 and WP_060609731.1 and WP_062916122.1) or (WP_054931737.1 and WP_060607732.1 and WP_060609731.1 and WP_062916122.1 and WP_062917536.1) or (WP_054931737.1 and WP_060607732.1 and WP_060609731.1 and WP_062916122.1 and WP_082845374.1) or (WP_054931737.1 and WP_060607732.1 and WP_062916122.1 and WP_062917536.1 and WP_062918364.1) or (WP_054933936.1 and WP_054934244.1 and WP_060607732.1 and WP_062917437.1 and WP_082845374.1)

114. L-lactate reversible transport via proton symport (periplasm) (L_LACt2rpp)
   H+ [periplasm] + L-Lactate [periplasm] ⇌ H+ [cytosol] + L-Lactate [cytosol]
   Genes: WP_054931288.1 or WP_062917393.1

115. D-Malate transport via proton symport (2 H) (periplasm) (MALDt2_2pp)
   2 H+ [periplasm] + D-Malate [periplasm] → 2 H+ [cytosol] + D-Malate [cytosol]
   Genes: WP_054929602.1

116. Malate transport via proton symport (2 H) (periplasm) (MALt2_2pp)
   2 H+ [periplasm] + L-Malate [periplasm] → 2 H+ [cytosol] + L-Malate [cytosol]
   Genes: WP_054929602.1

117. Maltose transport via ABC system (periplasm) (MALTabcpp), EC 3.6.3.19
   ATP [cytosol] + H2O [cytosol] + Maltose [periplasm] → ADP [cytosol] + H+ [cytosol] + Maltose [cytosol] + Phosphate [cytosol]
   Genes: WP_060602216.1 or (WP_054932231.1 and WP_060602216.1)